G3M19 (sirno/niche_expansion_data): Murein Recycling
Organism: an organism or community that the file does not name
30 reactions and 23 genes.
The model file names no subsystems; reactions are grouped by the subsystem or pathway that their identifiers have in BiGG, VMH, KEGG or MetaCyc, so a group may be only a fragment of its pathway.

1. Murein D,D-endopeptidase (murein5px4p) (periplasm)
   H2O + Two disacharide linked murein units, pentapeptide crosslinked tetrapeptide (A2pm->D-ala) (middle of chain) -> Two linked disacharide pentapeptide and tetrapeptide murein units (uncrosslinked, middle of chain)  (periplasm)
   Genes: SEED_fig_6666666_304746_peg_1333 or SEED_fig_6666666_304746_peg_285

2. Murein D,D-endopeptidase (murein4px4px4p) (periplasm)
   H2O + Three disacharide linked murein units (tetrapeptide crosslinked tetrapeptide (A2pm->D-ala) & tetrapeptide corsslinked tetrapeptide (A2pm->D-ala)) (middle of chain) -> Three disacharide linked murein units (tetrapeptide crosslinked tetrapeptide (A2pm->D-ala), one uncrosslinked tetrapaptide) (middle of chain)  (periplasm)
   Genes: SEED_fig_6666666_304746_peg_1333 or SEED_fig_6666666_304746_peg_285

3. Murein lytic transglycosylase (murein4px4p4p) (periplasm)
   Three disacharide linked murein units (tetrapeptide crosslinked tetrapeptide (A2pm->D-ala), one uncrosslinked tetrapaptide) (middle of chain) -> N-Acetyl-D-glucosamine(anhydrous)N-Acetylmuramyl-tetrapeptide + Two disacharide linked murein units, tetrapeptide corsslinked tetrapeptide (A2pm->D-ala) (middle of chain)  (periplasm)
   Genes: SEED_fig_6666666_304746_peg_1513 or SEED_fig_6666666_304746_peg_2188 or SEED_fig_6666666_304746_peg_255 or SEED_fig_6666666_304746_peg_370

4. N-Acetyl-D-glucosamine(anhydrous)N-Acetylmuramyl-tetrapeptide amidase (periplasm)
   N-Acetyl-D-glucosamine(anhydrous)N-Acetylmuramyl-tetrapeptide + H2O -> L-alanine-D-glutamate-meso-2,6-diaminoheptanedioate-D-alanine + N-Acetyl-D-glucosamine(anhydrous)N-Acetylmuramic acid  (periplasm)
   Genes: SEED_fig_6666666_304746_peg_953

5. Tetrapeptide (LalaDgluMdapDala) transport via ABC system (periplasm)
   ATP [cytosol] + H2O [cytosol] + L-alanine-D-glutamate-meso-2,6-diaminoheptanedioate-D-alanine [periplasm] -> L-alanine-D-glutamate-meso-2,6-diaminoheptanedioate-D-alanine [cytosol] + ADP [cytosol] + H+ [cytosol] + Phosphate [cytosol]
   Genes: (SEED_fig_6666666_304746_peg_205 and SEED_fig_6666666_304746_peg_206 and SEED_fig_6666666_304746_peg_207 and SEED_fig_6666666_304746_peg_208) or (SEED_fig_6666666_304746_peg_204 and SEED_fig_6666666_304746_peg_205 and SEED_fig_6666666_304746_peg_206 and SEED_fig_6666666_304746_peg_207 and SEED_fig_6666666_304746_peg_208)

6. Tetrapeptide L,D-carboxypeptidase
   L-alanine-D-glutamate-meso-2,6-diaminoheptanedioate-D-alanine + H2O -> L-alanine-D-glutamate-meso-2,6-diaminoheptanedioate + D-Alanine  (cytosol)

7. L-alanyl-gamma-D-glutamyl-meso-diaminopimelate hydrolase
   L-alanine-D-glutamate-meso-2,6-diaminoheptanedioate + H2O -> Meso-2,6-Diaminoheptanedioate + L-alanine-D-glutamate  (cytosol)

8. L-alanyl-gamma-glutamate epimerase, EC 5.1.1.20
   L-alanine-D-glutamate <-> L-alanine-L-glutamate  (cytosol)
   Genes: SEED_fig_6666666_304746_peg_404

9. L-alanyl-gamma-L-glutamate peptidase, EC 3.4.13.18
   L-alanine-L-glutamate + H2O -> L-Alanine + L-Glutamate  (cytosol)

10. UDP-N-acetylmuramate:L-alanyl-gamma-D-glutamyl-meso-diaminopimelate ligase
   L-alanine-D-glutamate-meso-2,6-diaminoheptanedioate + ATP + UDP-N-acetylmuramate -> ADP + H+ + Phosphate + UDP-N-acetylmuramoyl-L-alanyl-D-gamma-glutamyl-meso-2,6-diaminopimelate  (cytosol)

11. GlcNAc-anhMurNAc tetrapeptide transport in via proton symport (periplasm)
   N-Acetyl-D-glucosamine(anhydrous)N-Acetylmuramyl-tetrapeptide [periplasm] + H+ [periplasm] -> N-Acetyl-D-glucosamine(anhydrous)N-Acetylmuramyl-tetrapeptide [cytosol] + H+ [cytosol]

12. N-Acetyl-D-glucosamine(anhydrous)N-Acetylmuramyl-tetrapeptide amidase
   N-Acetyl-D-glucosamine(anhydrous)N-Acetylmuramyl-tetrapeptide + H2O -> L-alanine-D-glutamate-meso-2,6-diaminoheptanedioate-D-alanine + N-Acetyl-D-glucosamine(anhydrous)N-Acetylmuramic acid  (cytosol)
   Genes: SEED_fig_6666666_304746_peg_3614

13. N-Acetyl-D-glucosamine(anhydrous)N-Acetylmuramyl beta -1,4-N-acetylglucosaminidase
   N-Acetyl-D-glucosamine(anhydrous)N-Acetylmuramic acid + H2O -> N-Acetyl-D-glucosamine + 1,6-anhydrous-N-Acetylmuramate  (cytosol)
   Genes: SEED_fig_6666666_304746_peg_2229

14. N-acetylglucosamine kinase, EC 2.7.1.59
   N-Acetyl-D-glucosamine + ATP -> N-Acetyl-D-glucosamine 6-phosphate + ADP + H+  (cytosol)
   Genes: SEED_fig_6666666_304746_peg_1351

15. 1,6-anhydrous-N-Acetylmuramate kinase
   1,6-anhydrous-N-Acetylmuramate + ATP + H2O -> N-acetylmuramate 6-phosphate + ADP + H+  (cytosol)
   Genes: SEED_fig_6666666_304746_peg_3658

16. N-Acetyl-D-glucosamine(anhydrous)N-Acetylmuramyl-tetrapeptide L,D-carboxypeptidase
   N-Acetyl-D-glucosamine(anhydrous)N-Acetylmuramyl-tetrapeptide + H2O -> D-Alanine + N-Acetyl-D-glucosamine(anhydrous)N-Acetylmuramyl-tripeptide  (cytosol)

17. N-Acetyl-D-glucosamine(anhydrous)N-Acetylmuramyl-tripeptide amidase
   N-Acetyl-D-glucosamine(anhydrous)N-Acetylmuramyl-tripeptide + H2O -> L-alanine-D-glutamate-meso-2,6-diaminoheptanedioate + N-Acetyl-D-glucosamine(anhydrous)N-Acetylmuramic acid  (cytosol)
   Genes: SEED_fig_6666666_304746_peg_3614

18. N-Acetyl-D-glucosamine(anhydrous)N-Acetylmuramyl-tripeptide beta -1,4-N-acetylglucosaminidase
   N-Acetyl-D-glucosamine(anhydrous)N-Acetylmuramyl-tripeptide + H2O -> N-Acetyl-D-glucosamine + 1,6-anhydrous-N-Acetylmuramyl-tripeptide  (cytosol)
   Genes: SEED_fig_6666666_304746_peg_2229

19. Anhydrous-N-Acetylmuramyl-tripeptide amidase
   1,6-anhydrous-N-Acetylmuramyl-tripeptide + H2O -> L-alanine-D-glutamate-meso-2,6-diaminoheptanedioate + 1,6-anhydrous-N-Acetylmuramate  (cytosol)
   Genes: SEED_fig_6666666_304746_peg_3614

20. N-Acetyl-D-glucosamine(anhydrous)N-Acetylmuramyl-tetrapeptide beta -1,4-N-acetylglucosaminidase
   N-Acetyl-D-glucosamine(anhydrous)N-Acetylmuramyl-tetrapeptide + H2O -> N-Acetyl-D-glucosamine + 1,6-anhydrous-N-Acetylmuramyl-tetrapeptide  (cytosol)
   Genes: SEED_fig_6666666_304746_peg_2229

21. Anhydrous-N-Acetylmuramyl-tetrapeptide amidase
   1,6-anhydrous-N-Acetylmuramyl-tetrapeptide + H2O -> L-alanine-D-glutamate-meso-2,6-diaminoheptanedioate-D-alanine + 1,6-anhydrous-N-Acetylmuramate  (cytosol)
   Genes: SEED_fig_6666666_304746_peg_3614

22. Murein D,D-endopeptidase (murein4px4p) (periplasm)
   H2O + Two disacharide linked murein units, tetrapeptide corsslinked tetrapeptide (A2pm->D-ala) (middle of chain) -> Two linked disacharide tetrapeptide murein units (uncrosslinked, middle of chain)  (periplasm)
   Genes: SEED_fig_6666666_304746_peg_1333 or SEED_fig_6666666_304746_peg_285

23. Murein lytic transglycosylase (murein4p4p) (periplasm)
   Two linked disacharide tetrapeptide murein units (uncrosslinked, middle of chain) -> 2 N-Acetyl-D-glucosamine(anhydrous)N-Acetylmuramyl-tetrapeptide  (periplasm)
   Genes: SEED_fig_6666666_304746_peg_1513 or SEED_fig_6666666_304746_peg_2188 or SEED_fig_6666666_304746_peg_255 or SEED_fig_6666666_304746_peg_370

24. Murein L,D-endopeptidase (murein3px3p) (periplasm)
   H2O + Two disacharide linked murein units, tripeptide crosslinked tripeptide (A2pm->A2pm) (middle of chain) -> Two linked disacharide tripeptide murein units (uncrosslinked, middle of chain)  (periplasm)
   Genes: SEED_fig_6666666_304746_peg_1449 or SEED_fig_6666666_304746_peg_1731 or SEED_fig_6666666_304746_peg_3512 or SEED_fig_6666666_304746_peg_716 or SEED_fig_6666666_304746_peg_717 or SEED_fig_6666666_304746_peg_905

25. Murein lytic transglycosylase (murein3p3p) (periplasm)
   Two linked disacharide tripeptide murein units (uncrosslinked, middle of chain) -> 2 N-Acetyl-D-glucosamine(anhydrous)N-Acetylmuramyl-tripeptide  (periplasm)
   Genes: SEED_fig_6666666_304746_peg_1513 or SEED_fig_6666666_304746_peg_2188 or SEED_fig_6666666_304746_peg_255 or SEED_fig_6666666_304746_peg_370

26. N-Acetyl-D-glucosamine(anhydrous)N-Acetylmuramyl-tripeptide amidase (periplasm)
   N-Acetyl-D-glucosamine(anhydrous)N-Acetylmuramyl-tripeptide + H2O -> L-alanine-D-glutamate-meso-2,6-diaminoheptanedioate + N-Acetyl-D-glucosamine(anhydrous)N-Acetylmuramic acid  (periplasm)
   Genes: SEED_fig_6666666_304746_peg_953

27. Tripeptide (LalaDgluMdap) transport via ABC system (periplasm)
   ATP [cytosol] + H2O [cytosol] + L-alanine-D-glutamate-meso-2,6-diaminoheptanedioate [periplasm] -> L-alanine-D-glutamate-meso-2,6-diaminoheptanedioate [cytosol] + ADP [cytosol] + H+ [cytosol] + Phosphate [cytosol]
   Genes: (SEED_fig_6666666_304746_peg_205 and SEED_fig_6666666_304746_peg_206 and SEED_fig_6666666_304746_peg_207 and SEED_fig_6666666_304746_peg_208) or (SEED_fig_6666666_304746_peg_204 and SEED_fig_6666666_304746_peg_205 and SEED_fig_6666666_304746_peg_206 and SEED_fig_6666666_304746_peg_207 and SEED_fig_6666666_304746_peg_208)

28. GlcNAc-anhMurNAc tripeptide transport in via proton symport (periplasm)
   N-Acetyl-D-glucosamine(anhydrous)N-Acetylmuramyl-tripeptide [periplasm] + H+ [periplasm] -> N-Acetyl-D-glucosamine(anhydrous)N-Acetylmuramyl-tripeptide [cytosol] + H+ [cytosol]

29. Murein L,D-endopeptidase (murein5px3p) (periplasm)
   H2O + Two disacharide linked murein units, pentapeptide corsslinked tripeptide (A2pm->A2pm) (middle of chain) -> Two linked disacharide pentapeptide and tripeptide murein units (uncrosslinked, middle of chain)  (periplasm)
   Genes: SEED_fig_6666666_304746_peg_1449 or SEED_fig_6666666_304746_peg_1731 or SEED_fig_6666666_304746_peg_3512 or SEED_fig_6666666_304746_peg_716 or SEED_fig_6666666_304746_peg_717 or SEED_fig_6666666_304746_peg_905

30. Murein lytic transglycosylase (murein4p3p) (periplasm)
   Two linked disacharide tetrapeptide and tripeptide murein units (uncrosslinked, middle of chain) -> N-Acetyl-D-glucosamine(anhydrous)N-Acetylmuramyl-tripeptide + N-Acetyl-D-glucosamine(anhydrous)N-Acetylmuramyl-tetrapeptide  (periplasm)
   Genes: SEED_fig_6666666_304746_peg_1513 or SEED_fig_6666666_304746_peg_2188 or SEED_fig_6666666_304746_peg_255 or SEED_fig_6666666_304746_peg_370